Phosphatidylethanolamine Biosynthesis PE(24:1(15Z)/20:3(8Z,11Z,14Z)) (PW152598)

Organism: Bos taurus
Category: Metabolic
Propagated by homology from PW016755

Description
Phosphatidylethanolamines (PE) are a class of phospholipids that incorporate a phosphoric acid headgroup into a diacylglycerol backbone. They are the second most abundant phospholipid in eukaryotic cell membranes, and contrary to phosphatidylcholine, it is concentrated with phosphatidylserine in the cell membrane's inner leaflet. In Homo sapiens, there exist two phosphatidylethanolamine biosynthesis pathways. In the visualization, all enzymes that are dark green in colour are membrane-localized. The first pathway synthesizes phosphatidylethanolamine from ethanolamine via the Kennedy pathway. First, the cytosol-localized enzyme choline/ethanolamine kinase catalyzes the conversion of choline into phosphocholine. Second, choline-phosphate cytidylyltransferase, localized to the endoplasmic reticulum membrane, catalyzes the conversion of phosphocholine to CDP-choline. Last, choline/ethanolaminephosphotransferase catalyzes phosphatidylcholine biosynthesis from CDP-choline. It requires either magnesium or manganese ions as cofactors. Phosphatidylethanolamine is also synthesized from phosphatidylserine at the mitochondrial inner membrane by phosphatidylserine decarboxylase. Phosphatidylserine, itself, is synthesized using a base-exchange reaction with phosphatidylcholine. This reaction is catalyzed by phosphatidylserine synthase which is located in the endoplasmic reticulum membrane.

Reactions among these elements
1. Ethanolamine + Adenosine triphosphate => O-Phosphoethanolamine + Adenosine diphosphate + Hydrogen Ion; catalysed by Choline/ethanolamine kinase
2. Cytidine triphosphate + O-Phosphoethanolamine => Pyrophosphate + CDP-ethanolamine; catalysed by Ethanolamine-phosphate cytidylyltransferase (PCYT2)
3. CDP-ethanolamine + DG(24:1(15Z)/20:3(8Z,11Z,14Z)/0:0) => Cytidine monophosphate + PE(24:1(15Z)/20:3(8Z,11Z,14Z)); catalysed by Choline/ethanolaminephosphotransferase
4. PC(24:1(15Z)/20:3(8Z,11Z,14Z)) + L-Serine => Choline + PS(24:1(15Z)/20:3(8Z,11Z,14Z)); catalysed by Phosphatidylserine synthase
5. PS(24:1(15Z)/20:3(8Z,11Z,14Z)) => PE(24:1(15Z)/20:3(8Z,11Z,14Z)) + Carbon dioxide; catalysed by Phosphatidylserine decarboxylase

Proteins
Ethanolamine-phosphate cytidylyltransferase (PCYT2, Q5EA75)

Metabolites
Adenosine diphosphate; Adenosine triphosphate; Carbon dioxide; CDP-ethanolamine; Choline; Cytidine monophosphate; Cytidine triphosphate; DG(24:1(15Z)/20:3(8Z,11Z,14Z)/0:0); Ethanolamine; Hydrogen Ion; L-Serine; O-Phosphoethanolamine; PC(24:1(15Z)/20:3(8Z,11Z,14Z)); PE(24:1(15Z)/20:3(8Z,11Z,14Z)); Phosphatidylcholine; PS(24:1(15Z)/20:3(8Z,11Z,14Z)); Pyrophosphate